Organism: Homo sapiens
Category: Metabolic

Summary:
A triglyceride (TG, triacylglycerol, TAG, or triacylglyceride) is an ester derived from glycerol and three fatty acids. Triglycerides are the main constituents of body fat in humans and other animals, as well as vegetable fat. They are also present in the blood to enable the bidirectional transference of adipose fat and blood glucose from the liver, and are a major component of human skin oils. (Wikipedia) De novo biosynthesis of triglycerides is also known as the phosphatidic acid pathway, and it is mainly associated with the liver and adipose tissue. All membrane-localized enzymes are coloured dark green in the image. First, dihydroxyacetone phosphate (or glycerone phosphate) from glycolysis is used by the cytosolic enzyme glycerol-3-phosphate dehydrogenase [NAD(+)] to synthesize sn-glycerol 3-phosphate. Second, the mitochondrial outer membrane enzyme glycerol-3-phosphate acyltransferase esterifies an acyl-group to the sn-1 position of sn-glycerol 3-phosphate to form 1-acyl-sn-glycerol 3-phosphate (lysophosphatidic acid or LPA). The next three steps are localized to the endoplasmic reticulum membrane. The enzyme 1-acyl-sn-glycerol-3-phosphate acyltransferase converts LPA into phosphatidic acid (1,2-diacyl-sn-glycerol 3-phosphate) by esterifying an acyl-group to the sn-2 position of the glycerol backbone. Next, magnesium-dependent phosphatidate phosphatase catalyzes the conversion of phosphatidic acid into diacylglycerol. Last, the enzyme diacylglycerol O-acyltransferase synthesizes triacylglycerol from diacylglycerol and a fatty acyl-CoA.

Proteins:
Glycerol-3-phosphate acyltransferase 1, mitochondrial (GPAM, Q9HCL2); Glycerol-3-phosphate dehydrogenase [NAD(+)], cytoplasmic (GPD1, P21695); 1-acyl-sn-glycerol-3-phosphate acyltransferase alpha (AGPAT1, Q99943); Diacylglycerol O-acyltransferase 1 (DGAT1, O75907); Phosphatidate phosphatase LPIN1 (LPIN1, Q14693)

Metabolites:
Coenzyme A; DG(20:0/22:0/0:0); Dihydroxyacetone phosphate; Docosanoyl-CoA; Eicosanoyl-CoA; Glycerol 3-phosphate; Hydrogen Ion; LPA(20:0/0:0); NAD; NADH; PA(20:0/22:0); Phosphate; Stearoyl-CoA; TG(20:0/22:0/18:0); Water

Reactions:
1. NADH + Dihydroxyacetone phosphate + Hydrogen Ion => NAD + Glycerol 3-phosphate; catalyst: Glycerol-3-phosphate dehydrogenase [NAD(+)], cytoplasmic (GPD1)
2. Eicosanoyl-CoA + Glycerol 3-phosphate => Coenzyme A + LPA(20:0/0:0); catalyst: Glycerol-3-phosphate acyltransferase 1, mitochondrial (GPAM)
3. LPA(20:0/0:0) + Docosanoyl-CoA => Coenzyme A + PA(20:0/22:0); catalyst: 1-acyl-sn-glycerol-3-phosphate acyltransferase alpha (AGPAT1)
4. Water + PA(20:0/22:0) => Phosphate + DG(20:0/22:0/0:0); catalyst: Phosphatidate phosphatase LPIN1 (LPIN1)
5. Stearoyl-CoA + DG(20:0/22:0/0:0) => Coenzyme A + TG(20:0/22:0/18:0); catalyst: Diacylglycerol O-acyltransferase 1 (DGAT1)

Linked pathways:
Glycolysis via Dihydroxyacetone phosphate

References:
PMID 18238778, PMID 21873652, PMID 16214399, PMID 8944226, PMID 24549054, PMID 7772607, PMID 14702039, PMID 17974005

Pathway: De Novo Triacylglycerol Biosynthesis TG(20:0/22:0/18:0) (SMP0026417, PW027292)